A KEGG organism pathway
Organism: Rhizobium sp. Pop5 (Prokaryotes > Bacteria > Alphaproteobacteria > Rhizobium)
Derived from the reference map by orthology, which does not show that the pathway is active here.
Only part of this genome's gene assignments is listed here.

[Reactions]
  dTDP-glucose => dTDP-4-oxo-6-deoxy-D-glucose. dTDP-glucose <=> dTDP-4-oxo-6-deoxy-D-glucose + H2O (R06513, EC 4.2.1.46). Catalysed by dTDP-glucose 4,6-dehydratase: rfbB (NE852_04495).

This pathway is Acarbose and validamycin biosynthesis - Rhizobium sp. Pop5.
KEGG pathway rhip00525
Class: Metabolism > Biosynthesis of other secondary metabolites
